A KEGG organism pathway
Organism: Borreliella burgdorferi N40 (Prokaryotes > Bacteria > Spirochaetota > Borreliella) (part 1 of 2)
Projected from a reference pathway through KEGG orthologs, so not all of it need apply to this organism.

Reaction sequence 1:
1) Glycerone phosphate <=> D-Glyceraldehyde 3-phosphate. D-Glyceraldehyde 3-phosphate <=> Glycerone phosphate (R01015, EC 5.3.1.1). Catalysed by triosephosphate isomerase (TIM): tpiA (BbuN40_0055).
2) D-Glyceraldehyde 3-phosphate <=> 3-Phospho-D-glyceroyl phosphate. D-Glyceraldehyde 3-phosphate + Orthophosphate + NAD+ <=> 3-Phospho-D-glyceroyl phosphate + NADH + H+ (R01061, EC 1.2.1.12). Catalysed by glyceraldehyde 3-phosphate dehydrogenase (phosphorylating): gap (BbuN40_0057).
3) 3-Phospho-D-glyceroyl phosphate <=> 3-Phospho-D-glycerate. ATP + 3-Phospho-D-glycerate <=> ADP + 3-Phospho-D-glyceroyl phosphate (R01512, EC 2.7.2.3). Catalysed by phosphoglycerate kinase: pgk (BbuN40_0056).
4) 3-Phospho-D-glycerate <=> 2-Phospho-D-glycerate. 2-Phospho-D-glycerate <=> 3-Phospho-D-glycerate (R01518, EC 5.4.2.11). Catalysed by 2,3-bisphosphoglycerate-dependent phosphoglycerate mutase: BbuN40_0658.
5) 2-Phospho-D-glycerate <=> Phosphoenolpyruvate. 2-Phospho-D-glycerate <=> Phosphoenolpyruvate + H2O (R00658, EC 4.2.1.11). Catalysed by enolase 1/2/3: eno (BbuN40_0337).
6) Phosphoenolpyruvate <=> Pyruvate. ATP + Pyruvate <=> ADP + Phosphoenolpyruvate (R00200, EC 2.7.1.40). Catalysed by pyruvate kinase: pyk (BbuN40_0348).

Reaction sequence 2:
1) UMP <=> UDP. ATP + UMP <=> ADP + UDP (R00158, EC 2.7.4.22). Catalysed by uridylate kinase: BbuN40_0571.
2) UDP <=> UTP. ATP + UDP <=> ADP + UTP (R00156, EC 2.7.4.6). Catalysed by nucleoside-diphosphate kinase: BbuN40_0463.
3) UTP <=> CTP. ATP + UTP + Ammonia <=> ADP + Orthophosphate + CTP (R00571, EC 6.3.4.2). Catalysed by CTP synthase: pyrG (BbuN40_0575). Alternatively: ATP + UTP + L-Glutamine + H2O <=> ADP + Orthophosphate + CTP + L-Glutamate (R00573, EC 6.3.4.2). Catalysed by CTP synthase: pyrG.
4) CTP <=> CDP. ATP + CDP <=> ADP + CTP (R00570, EC 2.7.4.6). Catalysed by nucleoside-diphosphate kinase: BbuN40_0463.

Reaction sequence 3:
1) beta-D-Glucose 6-phosphate <=> D-Glucono-1,5-lactone 6-phosphate. beta-D-Glucose 6-phosphate + NADP+ <=> D-Glucono-1,5-lactone 6-phosphate + NADPH + H+ (R02736, EC 1.1.1.363, 1.1.1.49). Catalysed by glucose-6-phosphate 1-dehydrogenase: zwf (BbuN40_0636). Alternatively: beta-D-Glucose 6-phosphate + NAD+ <=> D-Glucono-1,5-lactone 6-phosphate + NADH + H+ (R10907, EC 1.1.1.363). Catalysed by glucose-6-phosphate 1-dehydrogenase: zwf.
2) D-Glucono-1,5-lactone 6-phosphate <=> 6-Phospho-D-gluconate. D-Glucono-1,5-lactone 6-phosphate + H2O <=> 6-Phospho-D-gluconate (R02035, EC 3.1.1.31). Catalysed by 6-phosphogluconolactonase: BbuN40_0222.
3) 6-Phospho-D-gluconate <=> D-Ribulose 5-phosphate. 6-Phospho-D-gluconate + NADP+ <=> D-Ribulose 5-phosphate + CO2 + NADPH + H+ (R01528, EC 1.1.1.44). Catalysed by 6-phosphogluconate dehydrogenase: gnd (BbuN40_0561). Alternatively: 6-Phospho-D-gluconate + NAD+ <=> D-Ribulose 5-phosphate + CO2 + NADH + H+ (R10221, EC 1.1.1.343). Catalysed by 6-phosphogluconate dehydrogenase: gnd.

Reaction sequence 4:
1) Pantothenate <=> D-4'-Phosphopantothenate. ATP + Pantothenate <=> ADP + D-4'-Phosphopantothenate (R03018, EC 2.7.1.33). Catalysed by type III pantothenate kinase: BbuN40_0527.
2) D-4'-Phosphopantothenate <=> (R)-4'-Phosphopantothenoyl-L-cysteine. CTP + D-4'-Phosphopantothenate + L-Cysteine <=> CMP + Diphosphate + (R)-4'-Phosphopantothenoyl-L-cysteine (R04231, EC 6.3.2.5). Catalysed by phosphopantothenoylcysteine decarboxylase / phosphopantothenate---cysteine ligase: coaBC (BbuN40_0812).
3) (R)-4'-Phosphopantothenoyl-L-cysteine <=> Pantetheine 4'-phosphate. (R)-4'-Phosphopantothenoyl-L-cysteine <=> Pantetheine 4'-phosphate + CO2 (R03269, EC 4.1.1.36). Catalysed by phosphopantothenoylcysteine decarboxylase / phosphopantothenate---cysteine ligase: coaBC.
4) Pantetheine 4'-phosphate <=> Dephospho-CoA. ATP + Pantetheine 4'-phosphate <=> Diphosphate + Dephospho-CoA (R03035, EC 2.7.7.3). Catalysed by pantetheine-phosphate adenylyltransferase: coaD (BbuN40_0702).
5) Dephospho-CoA <=> CoA. ATP + Dephospho-CoA <=> ADP + CoA (R00130, EC 2.7.1.24). Catalysed by dephospho-CoA kinase: coaE (BbuN40_0547).

Reaction sequence 5:
1) Acetyl-CoA <=> Acetyl phosphate. Acetyl-CoA + Orthophosphate <=> CoA + Acetyl phosphate (R00230, EC 2.3.1.8). Catalysed by phosphate acetyltransferase: pta (BbuN40_0589).
2) Acetyl phosphate <=> Acetate. ATP + Acetate <=> ADP + Acetyl phosphate (R00315, EC 2.7.2.1). Catalysed by acetate kinase: ackA (BbuN40_0622).

Reaction sequence 6 (genes listed for only part of it):
1) alpha-D-Glucose <=> alpha-D-Glucose 6-phosphate. Reaction R01786 or R02189 or R09085. No gene is listed for this step.
2) alpha-D-Glucose 6-phosphate <=> D-Fructose 6-phosphate (R13199, EC 5.3.1.9). Catalysed by glucose-6-phosphate isomerase: pgi (BbuN40_0730).
3) D-Fructose 6-phosphate <=> D-Fructose 1,6-bisphosphate. ATP + D-Fructose 6-phosphate <=> ADP + D-Fructose 1,6-bisphosphate (R00756, EC 2.7.1.11). Catalysed by 6-phosphofructokinase 1: BbuN40_0727.
4) D-Fructose 1,6-bisphosphate <=> Glycerone phosphate + D-Glyceraldehyde 3-phosphate (R01068, EC 4.1.2.13). Catalysed by fructose-bisphosphate aldolase, class II: fbaA (BbuN40_0445).
5) Glycerone phosphate <=> D-Glyceraldehyde 3-phosphate. Reaction R01015 (tpiA), as in step 1 of reaction sequence 1.
6) D-Glyceraldehyde 3-phosphate <=> 3-Phospho-D-glyceroyl phosphate. Reaction R01061 (gap), as in step 2 of reaction sequence 1.
7) 3-Phospho-D-glyceroyl phosphate <=> 3-Phospho-D-glycerate. Reaction R01512 (pgk), as in step 3 of reaction sequence 1.
8) 3-Phospho-D-glycerate <=> 2-Phospho-D-glycerate. Reaction R01518 (BbuN40_0658), as in step 4 of reaction sequence 1.
9) 2-Phospho-D-glycerate <=> Phosphoenolpyruvate. Reaction R00658 (eno), as in step 5 of reaction sequence 1.
10) Phosphoenolpyruvate <=> Pyruvate. Reaction R00200 (pyk), as in step 6 of reaction sequence 1.

Reaction sequence 7 (genes listed for only part of it):
1) beta-D-Glucose 6-phosphate <=> D-Glucono-1,5-lactone 6-phosphate. Reaction R02736 (zwf), as in step 1 of reaction sequence 3. Alternatively: Reaction R10907 (zwf), as in step 1 of reaction sequence 3.
2) D-Glucono-1,5-lactone 6-phosphate <=> 6-Phospho-D-gluconate. Reaction R02035 (BbuN40_0222), as in step 2 of reaction sequence 3.
3) 6-Phospho-D-gluconate <=> D-Ribulose 5-phosphate. Reaction R01528 (gnd), as in step 3 of reaction sequence 3. Alternatively: Reaction R10221 (gnd), as in step 3 of reaction sequence 3.
4) D-Ribulose 5-phosphate <=> D-Xylulose 5-phosphate. Reaction R01529. No gene is listed for this step.
5) From the product of step 3: D-Ribulose 5-phosphate <=> D-Ribose 5-phosphate. D-Ribose 5-phosphate <=> D-Ribulose 5-phosphate (R01056, EC 5.3.1.6). Catalysed by ribose 5-phosphate isomerase A: rpiA (BbuN40_0657).
6) D-Ribose 5-phosphate + D-Xylulose 5-phosphate <=> Sedoheptulose 7-phosphate + D-Glyceraldehyde 3-phosphate. Reaction R01641. No gene is listed for this step.
7) Sedoheptulose 7-phosphate + D-Glyceraldehyde 3-phosphate <=> D-Erythrose 4-phosphate + D-Fructose 6-phosphate. Reaction R08575. No gene is listed for this step.
8) D-Erythrose 4-phosphate + D-Xylulose 5-phosphate <=> D-Fructose 6-phosphate + D-Glyceraldehyde 3-phosphate. Reaction R01067. No gene is listed for this step.
9) D-Fructose 6-phosphate <=> alpha-D-Glucose 6-phosphate. Reaction R13199 (pgi), as in step 2 of reaction sequence 6.
10) alpha-D-Glucose 6-phosphate <=> beta-D-Glucose 6-phosphate (R02739, EC 5.3.1.9). Catalysed by glucose-6-phosphate isomerase: pgi.

Reaction sequence 8 (genes listed for only part of it):
1) Acetyl-CoA <=> Acetoacetyl-CoA. 2 Acetyl-CoA <=> CoA + Acetoacetyl-CoA (R00238, EC 2.3.1.9). Catalysed by acetyl-CoA C-acetyltransferase: BbuN40_0109.
2) Acetoacetyl-CoA + Acetyl-CoA <=> (S)-3-Hydroxy-3-methylglutaryl-CoA. (S)-3-Hydroxy-3-methylglutaryl-CoA + CoA <=> Acetyl-CoA + H2O + Acetoacetyl-CoA (R01978, EC 2.3.3.10). Catalysed by hydroxymethylglutaryl-CoA synthase: BbuN40_0683.
3) (S)-3-Hydroxy-3-methylglutaryl-CoA <=> (R)-Mevalonate. Reaction R02082. No gene is listed for this step.
4) (R)-Mevalonate <=> (R)-5-Phosphomevalonate. ATP + (R)-Mevalonate <=> ADP + (R)-5-Phosphomevalonate (R02245, EC 2.7.1.36). Catalysed by mevalonate kinase: mvk (BbuN40_0688).
5) (R)-5-Phosphomevalonate <=> (R)-5-Diphosphomevalonate. ATP + (R)-5-Phosphomevalonate <=> ADP + (R)-5-Diphosphomevalonate (R03245, EC 2.7.4.2). Catalysed by phosphomevalonate kinase: BbuN40_0687.
6) (R)-5-Diphosphomevalonate <=> Isopentenyl diphosphate. ATP + (R)-5-Diphosphomevalonate <=> ADP + Orthophosphate + Isopentenyl diphosphate + CO2 (R01121, EC 4.1.1.33). Catalysed by diphosphomevalonate decarboxylase: mvaD (BbuN40_0686).
7) Isopentenyl diphosphate <=> Dimethylallyl diphosphate (R01123, EC 5.3.3.2). Catalysed by isopentenyl-diphosphate Delta-isomerase: fni (BbuN40_0684).

Reaction sequence 9 (genes listed for only part of it):
1) IMP <=> Xanthosine 5'-phosphate. IMP + NAD+ + H2O <=> Xanthosine 5'-phosphate + NADH + H+ (R01130, EC 1.1.1.205). Catalysed by IMP dehydrogenase: BbuN40_B17.
2) Xanthosine 5'-phosphate <=> GMP. ATP + Xanthosine 5'-phosphate + Ammonia <=> AMP + Diphosphate + GMP (R01230, EC 6.3.5.2). Catalysed by GMP synthase (glutamine-hydrolysing): BbuN40_B18. Alternatively: ATP + Xanthosine 5'-phosphate + L-Glutamine + H2O <=> AMP + Diphosphate + GMP + L-Glutamate (R01231, EC 6.3.5.2). Catalysed by GMP synthase (glutamine-hydrolysing): BbuN40_B18.
3) GMP <=> GDP. Reaction R00332. No gene is listed for this step.
4) GDP <=> GTP. ATP + GDP <=> ADP + GTP (R00330, EC 2.7.4.6). Catalysed by nucleoside-diphosphate kinase: BbuN40_0463.

Reaction sequence 10 (genes listed for only part of it):
1) ADP <=> dADP. Reaction R02017. No gene is listed for this step.
2) dADP <=> dATP. ATP + dADP <=> ADP + dATP (R01137, EC 2.7.4.6). Catalysed by nucleoside-diphosphate kinase: BbuN40_0463.
3) New starting compound: GDP <=> dGDP. Reaction R02019. No gene is listed for this step.
4) dGDP <=> dGTP. ATP + dGDP <=> ADP + dGTP (R01857, EC 2.7.4.6). Catalysed by nucleoside-diphosphate kinase: BbuN40_0463.
5) New starting compound: CDP <=> dCDP. Reaction R02024. No gene is listed for this step.
6) dCDP <=> dCTP. ATP + dCDP <=> ADP + dCTP (R02326, EC 2.7.4.6). Catalysed by nucleoside-diphosphate kinase: BbuN40_0463.
7) New starting compound: UDP <=> dUDP. Reaction R02018. No gene is listed for this step.
8) dUDP <=> dUTP. ATP + dUDP <=> ADP + dUTP (R02331, EC 2.7.4.6). Catalysed by nucleoside-diphosphate kinase: BbuN40_0463.

Reaction sequence 11 (genes listed for only part of it):
1) UDP <=> dUDP. Reaction R02018. No gene is listed for this step.
2) dUDP <=> dUTP. Reaction R02331 (BbuN40_0463), as in step 8 of reaction sequence 10.
3) dUTP <=> dUMP. Reaction R02100. No gene is listed for this step.
4) dUMP <=> dTMP. 5,10-Methylenetetrahydrofolate + dUMP + NADPH + H+ <=> Tetrahydrofolate + dTMP + NADP+ (R06613, EC 2.1.1.148). Catalysed by thymidylate synthase (FAD): thyX (BbuN40_A76).
5) dTMP <=> dTDP. ATP + dTMP <=> ADP + dTDP (R02094, EC 2.7.4.9). Catalysed by dTMP kinase: tmk (BbuN40_0793).
6) dTDP <=> dTTP. ATP + dTDP <=> ADP + dTTP (R02093, EC 2.7.4.6). Catalysed by nucleoside-diphosphate kinase: BbuN40_0463.

Reaction sequence 12 (genes listed for only part of it):
1) Tetrahydrofolate <=> 5,10-Methylenetetrahydrofolate. 5,10-Methylenetetrahydrofolate + Glycine + H2O <=> Tetrahydrofolate + L-Serine (R00945, EC 2.1.2.1). Catalysed by glycine hydroxymethyltransferase: glyA (BbuN40_0601).
2) 5,10-Methylenetetrahydrofolate <=> 5,10-Methenyltetrahydrofolate. 5,10-Methylenetetrahydrofolate + NADP+ <=> 5,10-Methenyltetrahydrofolate + NADPH (R01220, EC 1.5.1.5). Catalysed by methylenetetrahydrofolate dehydrogenase (NADP+) / methenyltetrahydrofolate cyclohydrolase: BbuN40_0026.
3) 5,10-Methenyltetrahydrofolate <=> 10-Formyltetrahydrofolate. 5,10-Methenyltetrahydrofolate + H2O <=> 10-Formyltetrahydrofolate + H+ (R01655, EC 3.5.4.9). Catalysed by methylenetetrahydrofolate dehydrogenase (NADP+) / methenyltetrahydrofolate cyclohydrolase: BbuN40_0026.
4) 10-Formyltetrahydrofolate <=> Tetrahydrofolate. Reaction R00943. No gene is listed for this step.

Reaction sequence 13 (genes listed for only part of it):
1) L-Methionine <=> S-Adenosyl-L-methionine. Orthophosphate + Diphosphate + S-Adenosyl-L-methionine <=> ATP + L-Methionine + H2O (R00177, EC 2.5.1.6). Catalysed by S-adenosylmethionine synthetase: metK (BbuN40_0376).
2) S-Adenosyl-L-methionine <=> S-Adenosyl-L-homocysteine. Reaction R10404. No gene is listed for this step.
3) S-Adenosyl-L-homocysteine <=> S-Ribosyl-L-homocysteine. S-Adenosyl-L-homocysteine + H2O <=> S-Ribosyl-L-homocysteine + Adenine (R00194, EC 3.2.2.9). Catalysed by adenosylhomocysteine nucleosidase: mtnN (BbuN40_0375), mtnN (BbuN40_0588), mtnN (BbuN40_I09).
4) S-Ribosyl-L-homocysteine <=> L-Homocysteine. S-Ribosyl-L-homocysteine <=> (S)-4,5-Dihydroxypentane-2,3-dione + L-Homocysteine (R01291, EC 4.4.1.21). Catalysed by S-ribosylhomocysteine lyase: luxS (BbuN40_0377).
5) L-Homocysteine <=> L-Cystathionine. Reaction R10305. No gene is listed for this step.
6) L-Cystathionine <=> L-Cysteine. Reaction R01001. No gene is listed for this step.

Reaction sequence 14 (genes listed for only part of it):
1) IMP <=> N6-(1,2-Dicarboxyethyl)-AMP. Reaction R01135. No gene is listed for this step.
2) N6-(1,2-Dicarboxyethyl)-AMP <=> AMP. Reaction R01083. No gene is listed for this step.
3) AMP <=> ADP. ATP + AMP <=> 2 ADP (R00127, EC 2.7.4.3). Catalysed by adenylate kinase: BbuN40_0417.
4) ADP <=> ATP. ATP + NDP <=> ADP + Nucleoside triphosphate (R00331, EC 2.7.4.6). Catalysed by nucleoside-diphosphate kinase: BbuN40_0463.

Reaction sequence 15 (genes listed for only part of it):
1) alpha-D-Glucose <=> alpha-D-Glucose 6-phosphate. Reaction R01786 or R02189. No gene is listed for this step.
2) alpha-D-Glucose 6-phosphate <=> D-Glucose 1-phosphate. D-Glucose 1-phosphate <=> alpha-D-Glucose 6-phosphate (R00959, EC 5.4.2.2). Catalysed by phosphoglucomutase: BbuN40_0004.
3) D-Glucose 1-phosphate <=> UDP-glucose. UTP + D-Glucose 1-phosphate <=> Diphosphate + UDP-glucose (R00289, EC 2.7.7.9). Catalysed by UTP--glucose-1-phosphate uridylyltransferase: galU (BbuN40_0207).

Reaction sequence 16 (genes listed for only part of it):
1) D-Fructose 6-phosphate <=> D-Mannose 6-phosphate. D-Mannose 6-phosphate <=> D-Fructose 6-phosphate (R00772, EC 5.3.1.8). Catalysed by mannose-6-phosphate isomerase: manA (BbuN40_0407).
2) D-Mannose 6-phosphate <=> D-Mannose 1-phosphate (R01818, EC 5.4.2.8). Catalysed by phosphomannomutase: BbuN40_0835.
3) D-Mannose 1-phosphate <=> GDP-mannose. Reaction R00885. No gene is listed for this step.

Further reactions:
3-Oxohexanoyl-CoA <=> Butanoyl-CoA + Acetyl-CoA. Acetyl-CoA + Butanoyl-CoA <=> CoA + 3-Oxohexanoyl-CoA (R01177, EC 2.3.1.9). Catalysed by acetyl-CoA C-acetyltransferase: BbuN40_0109.
D-Erythrose 4-phosphate + Glycerone phosphate <=> Sedoheptulose 1,7-bisphosphate. Sedoheptulose 1,7-bisphosphate <=> Glycerone phosphate + D-Erythrose 4-phosphate (R01829, EC 4.1.2.13). Catalysed by fructose-bisphosphate aldolase, class II: fbaA.
5'-Methylthioadenosine <=> 5-Methylthio-D-ribose. 5'-Methylthioadenosine + H2O <=> Adenine + 5-Methylthio-D-ribose (R01401, EC 3.2.2.9). Catalysed by adenosylhomocysteine nucleosidase: mtnN.
5'-Methylthioadenosine <=> S-Methyl-5-thio-D-ribose 1-phosphate. 5'-Methylthioadenosine + Orthophosphate <=> Adenine + S-Methyl-5-thio-D-ribose 1-phosphate (R01402, EC 2.4.2.28). Catalysed by purine-nucleoside/S-methyl-5'-thioadenosine phosphorylase / adenosine deaminase: BbuN40_0467.
L-Glutamate <=> L-Glutamyl-tRNA(Glu). tRNA(Glu) + L-Glutamate + ATP <=> L-Glutamyl-tRNA(Glu) + Diphosphate + AMP (R05578, EC 6.1.1.17). Catalysed by glutamyl-tRNA synthetase: gltX (BbuN40_0372).
2-Phosphoglycolate <=> Glycolate. 2-Phosphoglycolate + H2O <=> Glycolate + Orthophosphate (R01334, EC 3.1.3.18). Catalysed by phosphoglycolate phosphatase: BbuN40_0676.
Guanosine <=> alpha-D-Ribose 1-phosphate. Guanosine + Orthophosphate <=> Guanine + alpha-D-Ribose 1-phosphate (R02147, EC 2.4.2.1). Catalysed by purine-nucleoside/S-methyl-5'-thioadenosine phosphorylase / adenosine deaminase: BbuN40_0467.
Nicotinate D-ribonucleotide <=> Deamino-NAD+. ATP + Nicotinate D-ribonucleotide <=> Diphosphate + Deamino-NAD+ (R03005, EC 2.7.7.18). Catalysed by nicotinate-nucleotide adenylyltransferase: nadD (BbuN40_0782).
Deamino-NAD+ <=> NAD+. ATP + Deamino-NAD+ + L-Glutamine + H2O <=> AMP + Diphosphate + NAD+ + L-Glutamate (R00257, EC 6.3.5.1). Catalysed by NAD+ synthase (glutamine-hydrolysing): nadE (BbuN40_0522).
Anthraniloyl-CoA <=> 2-Methylquinolin-4-ol. Anthraniloyl-CoA + 2 Malonyl-CoA <=> 2-Methylquinolin-4-ol + 3 CO2 + 3 CoA (R12049, EC 2.3.1.-). Catalysed by acyl carrier protein: acpP (BbuN40_0704).
Adenosine <=> Inosine. Adenosine + H2O <=> Inosine + Ammonia (R01560, EC 3.5.4.4). Catalysed by purine-nucleoside/S-methyl-5'-thioadenosine phosphorylase / adenosine deaminase: BbuN40_0467.
Inosine <=> Hypoxanthine. Inosine + Orthophosphate <=> Hypoxanthine + alpha-D-Ribose 1-phosphate (R01863, EC 2.4.2.1). Catalysed by purine-nucleoside/S-methyl-5'-thioadenosine phosphorylase / adenosine deaminase: BbuN40_0467.
Thiamin monophosphate <=> Thiamine. Thiamin monophosphate + H2O <=> Thiamine + Orthophosphate (R02135, EC 3.1.3.100). Catalysed by ribosome biogenesis GTPase / thiamine phosphate phosphatase: rsgA (BbuN40_0099).
UDP-N-acetyl-alpha-D-glucosamine <=> UDP-N-acetyl-3-(1-carboxyvinyl)-D-glucosamine. Phosphoenolpyruvate + UDP-N-acetyl-alpha-D-glucosamine <=> UDP-N-acetyl-3-(1-carboxyvinyl)-D-glucosamine + Orthophosphate (R00660, EC 2.5.1.7). Catalysed by UDP-N-acetylglucosamine 1-carboxyvinyltransferase: murA (BbuN40_0472).
UDP-N-acetyl-3-(1-carboxyvinyl)-D-glucosamine <=> UDP-N-acetylmuramate. UDP-N-acetylmuramate + NAD+ <=> UDP-N-acetyl-3-(1-carboxyvinyl)-D-glucosamine + NADH + H+ (R03191, EC 1.3.1.98). Catalysed by UDP-N-acetylmuramate dehydrogenase: murB (BbuN40_0598).
UDP-N-acetyl-3-(1-carboxyvinyl)-D-glucosamine <=> UDP-N-acetylmuramate. UDP-N-acetylmuramate + NADP+ <=> UDP-N-acetyl-3-(1-carboxyvinyl)-D-glucosamine + NADPH + H+ (R03192, EC 1.3.1.98). Catalysed by UDP-N-acetylmuramate dehydrogenase: murB.
Carbamoyl phosphate <=> L-Citrulline. Carbamoyl phosphate + L-Ornithine <=> Orthophosphate + L-Citrulline (R01398, EC 2.1.3.3). Catalysed by ornithine carbamoyltransferase: argF (BbuN40_0842).
S-Adenosyl-L-methionine <=> S-Adenosyl-L-homocysteine. S-Adenosyl-L-methionine + DNA cytosine <=> S-Adenosyl-L-homocysteine + 5-Methylcytosine in DNA (R04858, EC 2.1.1.37). Catalysed by DNA (cytosine-5)-methyltransferase 1: dcm (BbuN40_Y07).
1D-myo-Inositol 3-phosphate <=> myo-Inositol. 1D-myo-Inositol 3-phosphate + H2O <=> myo-Inositol + Orthophosphate (R01187, EC 3.1.3.25). Catalysed by myo-inositol-1(or 4)-monophosphatase: BbuN40_0524.
sn-Glycerol 3-phosphate <=> 1-Acyl-sn-glycerol 3-phosphate. sn-Glycerol 3-phosphate + Acyl-CoA <=> 1-Acyl-sn-glycerol 3-phosphate + CoA (R00851, EC 2.3.1.15). Catalysed by glycerol-3-phosphate O-acyltransferase: BbuN40_0327.
1-Acyl-sn-glycerol 3-phosphate <=> Phosphatidate. Phosphatidate + CoA <=> 1-Acyl-sn-glycerol 3-phosphate + Acyl-CoA (R02241, EC 2.3.1.51). Catalysed by 1-acyl-sn-glycerol-3-phosphate acyltransferase: BbuN40_0037.
Phosphatidate <=> CDP-diacylglycerol. CTP + Phosphatidate <=> Diphosphate + CDP-diacylglycerol (R01799, EC 2.7.7.41). Catalysed by phosphatidate cytidylyltransferase: cdsA (BbuN40_0119).
Starch <=> D-Glucose 1-phosphate. Starch + Orthophosphate <=> Amylose + D-Glucose 1-phosphate (R02111, EC 2.4.1.1). Catalysed by 4-alpha-glucanotransferase: malQ (BbuN40_0166).
D-Glucose 1-phosphate <=> D-Glucose 6-phosphate (R08639, EC 5.4.2.2). Catalysed by phosphoglucomutase: BbuN40_0004.
UDP-glucuronate <=> UDP-D-galacturonate (R01385, EC 5.1.3.6). Catalysed by UDP-glucuronate 4-epimerase: BbuN40_0444.
Hexadecanoic acid <=> Palmitoyl-CoA. ATP + Hexadecanoic acid + CoA <=> AMP + Palmitoyl-CoA + Diphosphate (R01280, EC 6.2.1.3). Catalysed by long-chain-fatty-acid---CoA ligase: BbuN40_0137, BbuN40_0593.
D-Ribose 5-phosphate <=> 5-Phospho-alpha-D-ribose 1-diphosphate. ATP + D-Ribose 5-phosphate <=> AMP + 5-Phospho-alpha-D-ribose 1-diphosphate (R01049, EC 2.7.6.1). Catalysed by ribose-phosphate pyrophosphokinase: BbuN40_0544.
CoA <=> Acyl-carrier protein. CoA + Apo-[acyl-carrier protein] <=> Adenosine 3',5'-bisphosphate + Acyl-carrier protein (R01625, EC 2.7.8.7). Catalysed by holo-[acyl-carrier protein] synthase: BbuN40_0010.
Propanoyl-CoA <=> Propanoyl phosphate. Propanoyl-CoA + Orthophosphate <=> Propanoyl phosphate + CoA (R00921, EC 2.3.1.8). Catalysed by phosphate acetyltransferase: pta.
L-Glutamate <=> D-Glutamate (R00260, EC 5.1.1.3). Catalysed by glutamate racemase: murI (BbuN40_0100).
Pyridoxine <=> Pyridoxine phosphate. ATP + Pyridoxine <=> ADP + Pyridoxine phosphate (R01909, EC 2.7.1.35). Catalysed by pyridoxine kinase: BbuN40_0768.
alpha-D-Ribose 1,2-cyclic phosphate 5-phosphate <=> D-Ribose 1,5-bisphosphate. alpha-D-Ribose 1,2-cyclic phosphate 5-phosphate + H2O <=> D-Ribose 1,5-bisphosphate (R10205, EC 3.1.4.55). Catalysed by phosphoribosyl 1,2-cyclic phosphate phosphodiesterase: BbuN40_0533.
Acetyl phosphate <=> Acetate. Acetyl phosphate + H2O <=> Acetate + Orthophosphate (R00317, EC 3.6.1.7). Catalysed by acylphosphatase: BbuN40_B01.

The pathway described above: Metabolic pathways - Borreliella burgdorferi N40
KEGG pathway bbn01100
Class: Pathway map
